Pyrimidine synthesis in Paenibacillus barengoltzii G22
Subsystem of AGORA 1.03 Paenibacillus barengoltzii G22, a genome-scale metabolic model of Paenibacillus barengoltzii G22. It holds 25 reactions and 17 genes.

reaction | equation | compartment | EC | gene rule | PMID
Carbamoyl-Phosphate Synthase (Glutamine-Hydrolysing) | 2 ATP + L-glutamine + H2O + Bicarbonate => 2 ADP + Carbamoyl phosphate + L-glutamate(1-) + 2 H+ + phosphate | cytosol | 6.3.5.5 | 1235795.3.peg.925 or 1235795.3.peg.926 | -
aspartate carbamoyltransferase | L-aspartate(1-) + Carbamoyl phosphate => N-Carbamoyl-L-aspartate + H+ + phosphate | cytosol | 2.1.3.2 | 1235795.3.peg.923 | -
Dihydroorotase | (S)-dihydroorotate + H2O <=> N-Carbamoyl-L-aspartate + H+ | cytosol | 3.5.2.3 | 1235795.3.peg.924 | -
CTP Synthase (Glutamine) | ATP + L-glutamine + H2O + UTP => ADP + CTP + L-glutamate(1-) + 2 H+ + phosphate | cytosol | 6.3.4.2 | 1235795.3.peg.4232 | -
dihydoorotic acid dehydrogenase (quinone8) | (S)-dihydroorotate + Ubiquinone-8 => Orotate + Ubiquinol-8 | cytosol | - | 1235795.3.peg.1532 or 1235795.3.peg.1533 | -
Orotidine-5-phosphate pyrophosphate phosphoribosyltransferase | Orotate + 5-Phospho-alpha-D-ribose 1-diphosphate => Orotidine 5-phosphate + Diphosphate | cytosol | - | 1235795.3.peg.928 | -
Orotidine-5-Phosphate Decarboxylase | H+ + Orotidine 5-phosphate => CO2 + UMP | cytosol | 4.1.1.23 | 1235795.3.peg.927 | -
dihydroorotic acid (menaquinone-8) | (S)-dihydroorotate + Menaquinone 8 => Menaquinol 8 + Orotate | cytosol | - | 1235795.3.peg.1532 or 1235795.3.peg.1533 | -
Fumarate dependent DHORD | (S)-dihydroorotate + Fumarate => Orotate + Succinate | cytosol | 1.3.98.1 | 1235795.3.peg.2211 | -
thymidine kinase GTPThymidine | GTP + Thymidine => dTMP + GDP + H+ | cytosol | - | - | -
Uridine Kinase (ATP:Uridine) | ATP + Uridine => ADP + H+ + UMP | cytosol | 2.7.1.213, 2.7.1.48 | g.31355.CDS.3897 | -
cytidine kinase (dCTP:Cytidine) | Cytidine + dCTP => CMP + dCDP + H+ | cytosol | - | g.31355.CDS.3897 | -
cytidine kinase (dUTP:Cytidine) | Cytidine + dUTP => CMP + dUDP + H+ | cytosol | - | g.31355.CDS.3897 | -
cytidine kinase (dATP:Cytidine) | Cytidine + dATP => CMP + dADP + H+ | cytosol | - | g.31355.CDS.3897 | -
cytidine kinase (dGTP:Cytidine) | Cytidine + dGTP => CMP + dGDP + H+ | cytosol | - | g.31355.CDS.3897 | -
cytidine kinase (dTTP:Cytidine) | Cytidine + dTTP => CMP + dTDP + H+ | cytosol | - | g.31355.CDS.3897 | -
uridine kinase (GTP:Uridine) | GTP + Uridine => GDP + H+ + UMP | cytosol | 2.7.1.48 | g.31355.CDS.3897 | -
Urik3 | ITP(3-) + Uridine => H+ + IDP(3-) + UMP | cytosol | 2.7.1.48 | g.31355.CDS.3897 | -
uridine kinase (UTP:Uridine) | Uridine + UTP => H+ + UDP + UMP | cytosol | - | g.31355.CDS.3897 | -
uridine kinase (dCTP:Uridine) | dCTP + Uridine => dCDP + H+ + UMP | cytosol | - | g.31355.CDS.3897 | -
uridine kinase (dUTP:Uridine) | dUTP + Uridine => dUDP + H+ + UMP | cytosol | - | g.31355.CDS.3897 | -
uridine kinase (dATP:Uridine) | dATP + Uridine => dADP + H+ + UMP | cytosol | - | g.31355.CDS.3897 | -
uridine kinase (dGTP:Uridine) | dGTP + Uridine => dGDP + H+ + UMP | cytosol | - | g.31355.CDS.3897 | -
uridine kinase (dTTP:Uridine) | dTTP + Uridine => dTDP + H+ + UMP | cytosol | - | g.31355.CDS.3897 | -
yUMP synthetase | alpha-D-Ribose 5-phosphate + uracil <=> H2O + Pseudouridine 5-phosphate | cytosol | - | (g.31355.CDS.1547 and g.31355.CDS.315) or (g.31355.CDS.1878 and unknown genes and g.31355.CDS.2521 and (g.31355.CDS.2952 or g.31355.CDS.34) and unknown gene) | -

Genes: 1235795.3.peg.923, 1235795.3.peg.925, 1235795.3.peg.926, 1235795.3.peg.4232, 1235795.3.peg.1532, 1235795.3.peg.1533, 1235795.3.peg.2211, 1235795.3.peg.924, 1235795.3.peg.927, 1235795.3.peg.928, g.31355.CDS.3897, g.31355.CDS.1547, g.31355.CDS.315, g.31355.CDS.1878, g.31355.CDS.2521, g.31355.CDS.2952, g.31355.CDS.34